Exchange and demand reactions in an organism or community that the file does not name
Subsystem of model1 (xw685813-arch/ecixeh674), a genome-scale metabolic model of an organism or community that the file does not name. It holds 89 reactions.

Boundary reactions, extracellular space, both ways: L-Tryptophan; Cbl; O2; D-Glucose; 1,2-Diacyl-sn-glycerol dioctadecanoyl; PAN; Fe2+; L-Lactate; S-Adenosyl-L-methionine; Sucrose; Fe-enterochlin; L-Alanine; L-Glutamate; TRHL; L-Lysine; Ca2+; D-Mannose; Pb; GLUM; Ursin; L-Leucine; Cu2+; L-Glutamine; L-methionine R-oxide; Mg; Cd2+; Glycerol-3-phosphate; Glycine; Cl-; Putrescine; L-Arginine; Na+; L-Aspartate; Niacin; Amylotriose; Sulfate; K+; CO2; L-Methionine S-oxide; Pyridoxal; Folate; Molybdate; Maltohexaose; Thiamin; D-Mannitol; BIOT; Sorbitol; TTP; L-Valine; PPi; Methanol; Salicin; Chitobiose; L-Histidine; D-Methionine; L-Proline; Phosphate; D-Fructose; Dulcose; Vitamin B12; L-Methionine; Hg2+; L-Tyrosine; Spermidine; Enterobactin; H2O; Xylose; Maltose; fe3; H+; S-Ribosylhomocysteine; Heme; Calomide; L-Phenylalanine; L-Asparagine; Urea; L-Threonine; Co2+; Mn2+; L-Serine; NH3; N-Acetyl-D-glucosamine; L-Isoleucine; L-Cysteine; Zn2+; CELB; Riboflavin.
Boundary reactions, cytosol, leaves the system: glycogen(n-1); Biomass.